Triacylglycerol Metabolism TG(14:0/18:0/24:0) (SMP0007015, PW007873)

Organism: Saccharomyces cerevisiae
Category: Metabolite Pathway / Metabolic

Steps
1. long-chain fatty acyl-CoA + Glycerol 3-phosphate => Coenzyme A + LPA(14:0/0:0); enzyme: Glycerol-3-phosphate O-acyltransferase (GPT2, SCT1); EC 2.3.1.15,2.3.1.42
2. long-chain fatty acyl-CoA + LPA(14:0/0:0) => Coenzyme A + PA(14:0/18:0); enzyme: oleoyl-CoA: lysophosphatidate acyltransferase (LOA1, ALE1, TGL4, SLC1, TGL5); EC 2.3.1.23,2.3.1.51
3. Water + PA(14:0/18:0) => DG(14:0/24:0/0:0) + Phosphate; enzyme: Phosphatidic acid phosphohydrolase 1 (PAH1); EC 3.1.3.4
4. Water + DG(14:0/24:0/0:0) => Palmitic acid + Hydrogen Ion + MG(18:0/0:0/0:0); enzyme: Lipase 3 (TGL3); EC 3.1.1.3
5. Water + MG(18:0/0:0/0:0) => Glycerol + Palmitic acid + Hydrogen Ion; enzyme: Monoglyceride lipase (YJU3); EC 3.1.1.23
6. DG(14:0/24:0/0:0) + MG(18:0/0:0/0:0) => TG(14:0/18:0/24:0)
7. Water + TG(14:0/18:0/24:0) => DG(14:0/24:0/0:0) + Hydrogen Ion + Fatty Acid; enzyme: triacylglycerol lipase complex (TGL3, TGL4, TGL5, TGL1, TGL2); EC 3.1.1.13
8. DG(14:0/24:0/0:0) + Cytidine triphosphate => CDP + Hydrogen Ion + PA(14:0/18:0); enzyme: CTP-dependent diacylglycerol kinase 1 (DGK1); EC 2.7.1.174
9. DG(14:0/24:0/0:0) + long-chain fatty acyl-CoA => Coenzyme A + TG(14:0/18:0/24:0); enzyme: Diacylglycerol O-acyltransferase 1 (DGA1); EC 2.3.1.20,2.3.1.22
10. long-chain fatty acyl-CoA + Glycerol 3-phosphate => Coenzyme A + LPA(14:0/0:0); enzyme: glycerol-3-phosphate O-acyltransferase / dihydroxyacetone phosphate acyltransferase (GPT2); EC 2.3.1.15,2.3.1.42

Proteins
Lipase 3 (TGL3, P40308); Lipase 2 (TGL2, P54857); Lipase 5 (TGL5, Q12043); Lipase 4 (TGL4, P36165); Diacylglycerol O-acyltransferase 1 (DGA1, Q08650); Sterol esterase TGL1 (TGL1, P34163); Monoglyceride lipase (YJU3, P28321); Glycerol-3-phosphate O-acyltransferase 2 (GPT2, P36148); Glycerol-3-phosphate O-acyltransferase 1 (SCT1, P32784); acyl-CoA:lyso-phospholipid acyltransferase (ALE1, Q08548); Probable 1-acyl-sn-glycerol-3-phosphate acyltransferase (SLC1, P33333); Lysophosphatidic acid:oleoyl-CoA acyltransferase 1 (LOA1, Q06508); glycerol-3-phosphate O-acyltransferase / dihydroxyacetone phosphate acyltransferase (GPT2, P36148); CTP-dependent diacylglycerol kinase 1 (DGK1, Q12382); Phosphatidic acid phosphohydrolase 1 (PAH1, P32567)

Metabolites
CDP; Coenzyme A; Cytidine triphosphate; DG(14:0/24:0/0:0); Fatty Acid; Glycerol; Glycerol 3-phosphate; Hydrogen Ion; LPA(14:0/0:0); MG(18:0/0:0/0:0); PA(14:0/18:0); Palmitic acid; Phosphate; TG(14:0/18:0/24:0); Water; long-chain fatty acyl-CoA

Summary
A triglyceride (TG, triacylglycerol, TAG, or triacylglyceride) is an ester derived from glycerol and three fatty acids. The biosynthesis of triacylglycerol is localized to the endoplasmic reticulum membrane and starts with glycerol 3-phosphate reacting with acyl-CoA through a glycerol-3-phosphate O-acyltransferase resulting in the release of lysophosphatidic acid (LPA). This, in turn, reacts with an acyl-CoA through a lipase complex resulting in the release of CoA and phosphatidic acid. Phosphatidic acid reacts with water through a phosphatidic acid phosphohydrolase 1 resulting in the release of a phosphate and a diacylglycerol. This reaction can be reversed through a CTP-dependent diacylglycerol kinase. The diacylglycerol reacts in the endoplasmic reticulum with an acyl-CoA through a diacylglycerol O-acyltransferase resulting in the release of coenzyme A and a triacylglycerol. Triacylglycerol metabolism begins with a reaction with water through lipase resulting in the release of a fatty acid, hydrogen ion, and a diacylglycerol. Diacylglycerol then reacts with a lipase 3 resulting in the release of a fatty acid and a monoacylglycerol. Monoacylglycerol reacts with monoglyceride lipase resulting in the release of a fatty acid in glycerol.

References
PMID 10515935, PMID 16916618, PMID 16267052, PMID 22345606, PMID 11544256, PMID 8196765, PMID 24374639, PMID 7608137, PMID 1332308, PMID 9169874, PMID 8972579, PMID 8203164, PMID 8408076, PMID 9169867